One subsystem of iCZ870_MM (zhangxinyuya/ecCZ870), a genome-scale metabolic model of an organism or community that the file does not name: 10 reactions and 6 genes.
The model file names no subsystems; reactions are grouped by the subsystem or pathway that their identifiers have in BiGG, VMH, KEGG or MetaCyc, so a group may be only a fragment of its pathway.

- NAD + 5-Methyltetrahydrofolate <-> NADH + H+ + 5-10-Methylenetetrahydrofolate in the cytosol. 5-methyltetrahydrofolate:NAD+ oxidoreductase (EC 1.5.1.20), encoded by metF [CEY17_RS10655].
- NADP + 5-10-Methylenetetrahydrofolate <-> NADPH + 5-10-Methenyltetrahydrofolate in the cytosol. 5,10-methylenetetrahydrofolate:NADP+ oxidoreductase (EC 1.5.1.5), encoded by CEY17_RS03570.
- H2O + 5-10-Methenyltetrahydrofolate <-> H+ + 10-Formyltetrahydrofolate in the cytosol. 5,10-Methenyltetrahydrofolate 5-hydrolase(decyclizing) (EC 3.5.4.9), encoded by CEY17_RS03570.
- 10-Formyltetrahydrofolate + L-Methionyl-tRNA -> H+ + Tetrahydrofolate + N-Formylmethionyl-tRNA in the cytosol. 10-Formyltetrahydrofolate:L-methionyl-tRNA N-formyltransferase (EC 2.1.2.9), encoded by fmt [CEY17_RS08555].
- NADP + Tetrahydrofolate <-> NADPH + H+ + Dihydrofolate in the cytosol. 5,6,7,8-Tetrahydrofolate:NADP+ oxidoreductase (EC 1.5.1.3), encoded by CEY17_RS04595.
- NADP + Dihydrofolate <-> NADPH + H+ + Folate in the cytosol. Dihydrofolate:NADP+ oxidoreductase (EC 1.5.1.3), encoded by CEY17_RS04595.
- 2 NADPH + 2 H+ + Folate -> 2 NADP + Tetrahydrofolate in the cytosol. 5,6,7,8-tetrahydrofolate:NADP+ oxidoreductase (EC 1.5.1.3), encoded by CEY17_RS04595.
- H2O + 5-10-Methenyltetrahydrofolate <-> H+ + 5-Formyltetrahydrofolate in the cytosol. S-Aminomethyldihydrolipoylprotein:(6S)-tetrahydrofolate aminomethyltransferase (ammonia-forming) (EC 2.1.2.10), encoded by purN [CEY17_RS04680].
- ATP + 5-Formyltetrahydrofolate -> ADP + Phosphate + 5-10-Methenyltetrahydrofolate in the cytosol. 5-Formyltetrahydrofolate cyclo-ligase (ADP-forming) (EC 6.3.3.2), encoded by CEY17_RS04780.
- L-Glutamate + 5-Formyltetrahydrofolate -> H+ + Tetrahydrofolate + N-Formyl-L-glutamate in the cytosol. 5-Formyltetrahydrofolate:L-glutamate N-formiminotransferase (EC 2.1.2.5), encoded by fmt [CEY17_RS08555].

Genes: CEY17_RS04595, CEY17_RS03570, purN, CEY17_RS04780, fmt, metF

Subsystem: One carbon pool by folate